Gordonibacter_pamelaeae_7_10_1_bT_DSM_19378 (opencobra/cobratoolbox): Bile acid metabolism
Organism: Gordonibacter pamelaeae
4 reactions and 2 genes.

reaction | equation | compartment | EC | gene rule | PMID
CA3aHSDHe: 3-alpha hydroxysteroid dehydrogenase, NAD+ dependent, cholate specific | NAD+ [cytosol] + Cholate [extracellular space] <=> H+ [cytosol] + NADH [cytosol] + 3-Dehydrocholate [extracellular space] | several | - | 657308.3.peg.1003 | -
ICA3bHSDHe: 3-beta hydroxysteroid dehydrogenase, NAD+ dependent, isocholate specific | NAD+ [cytosol] + Isocholate [extracellular space] <=> H+ [cytosol] + NADH [cytosol] + 3-Dehydrocholate [extracellular space] | several | - | 657308.3.peg.1755 | -
CDCA3aHSDHe: 3-alpha hydroxysteroid dehydrogenase, NAD+ dependent, chenodeoxycholate specific | NAD+ [cytosol] + chenodeoxycholate [extracellular space] <=> H+ [cytosol] + NADH [cytosol] + 3-Dehydrochenodeoxycholate [extracellular space] | several | - | 657308.3.peg.1003 | -
ICDCA3bHSDHe: 3-beta hydroxysteroid dehydrogenase, NAD+ dependent, isochenodeoxycholate specific | NAD+ [cytosol] + Isochenodeoxycholate [extracellular space] <=> H+ [cytosol] + NADH [cytosol] + 3-Dehydrochenodeoxycholate [extracellular space] | several | - | 657308.3.peg.1755 | -

Genes: 657308.3.peg.1003, 657308.3.peg.1755